Glycine, serine and threonine metabolism - Spiroplasma mirum GNAT3597
KEGG pathway satr00260
Organism: Spiroplasma mirum GNAT3597 (Prokaryotes > Bacteria > Mycoplasmatota > Spiroplasma)
Genes are placed on KEGG's reference pathway by orthology. The organism may not use every step.
Class: Metabolism > Amino acid metabolism

Serine is derived from 3-phospho-D-glycerate, an intermediate of glycolysis, and glycine is derived from serine. Threonine is an essential amino acid, which animals cannot synthesize. In bacteria and plants, threonine is derived from aspartate.

## Reactions
  Glycine <=> L-Serine. 5,10-Methylenetetrahydrofolate + Glycine + H2O <=> Tetrahydrofolate + L-Serine (R00945, EC 2.1.2.1). Catalysed by glycine hydroxymethyltransferase: glyA (SATRI_v1c12000).
  Dihydrolipoylprotein => Lipoylprotein. Dihydrolipoylprotein + NAD+ <=> Lipoylprotein + NADH + H+ (R03815, EC 1.8.1.4). Catalysed by dihydrolipoyl dehydrogenase: pdhD (SATRI_v1c03700).
  2-Phospho-D-glycerate <=> 3-Phospho-D-glycerate (R01518, EC 5.4.2.12). Catalysed by 2,3-bisphosphoglycerate-independent phosphoglycerate mutase: pgm (SATRI_v1c09550).
